# RNA polymerase - Cronobacter sakazakii ATCC 29544
KEGG pathway csj03020
Organism: Cronobacter sakazakii ATCC 29544 (Prokaryotes > Bacteria > Enterobacteria > Cronobacter)
Projected from a reference pathway through KEGG orthologs, so not all of it need apply to this organism.
Class: Genetic Information Processing > Transcription

[Genes]
  CSK29544_00660: DNA-directed RNA polymerase beta subunit [K03043; EC 2.7.7.6]
  CSK29544_00659: DNA-directed RNA polymerase beta subunit [K03046; EC 2.7.7.6]
  CSK29544_01315: DNA-directed RNA polymerase subunit alpha [K03040; EC 2.7.7.6]
  CSK29544_01008: DNA-directed RNA polymerase subunit omega [K03060; EC 2.7.7.6]
